Citric Acid Cycle in Megasphaera micronuciformis F0359
Subsystem of EMBL GEMs Megasphaera micronuciformis F0359, a genome-scale metabolic model of Megasphaera micronuciformis F0359. It holds 4 reactions and 4 genes.
The model file names no subsystems; reactions are grouped by the subsystem or pathway that their identifiers have in BiGG, VMH, KEGG or MetaCyc, so a group may be only a fragment of its pathway.

- Fumarate + H2O ⇌ L-Malate in the cytosol. Fumarase (EC 4.2.1.2), encoded by WP_006942175.1.
- L-Malate + NAD+ ⇌ H+ + NADH + Oxaloacetate in the cytosol. Malate dehydrogenase (EC 1.1.1.37), encoded by WP_006940719.1.
- Acetyl-CoA + H2O + Oxaloacetate → Citrate + CoA + H+ in the cytosol. Citrate synthase (EC 2.3.3.3), encoded by WP_006940795.1.
- Citrate ⇌ Isocitrate in the cytosol. Aconitase (EC 4.2.1.3), encoded by WP_006940794.1.

Genes: WP_006940794.1, WP_006940795.1, WP_006942175.1, WP_006940719.1